Pathway: Glutathione metabolism - Coxiella burnetii CbuK_Q154
KEGG pathway cbc00480
Organism: Coxiella burnetii CbuK_Q154 (Prokaryotes > Bacteria > other Gammaproteobacteria > Coxiella)
Derived from the reference map by orthology, which does not show that the pathway is active here.
Class: Metabolism > Metabolism of other amino acids

[Glutathione biosynthesis, glutamate => glutathione (module M00118, complete in this genome)]
Step 1: L-Glutamate => gamma-L-Glutamyl-L-cysteine. ATP + L-Glutamate + L-Cysteine <=> ADP + Orthophosphate + gamma-L-Glutamyl-L-cysteine (R00894, EC 6.3.2.2). Catalysed by glutamate---cysteine ligase: gshA (CbuK_0174).
Step 2: gamma-L-Glutamyl-L-cysteine => Glutathione. ATP + gamma-L-Glutamyl-L-cysteine + Glycine <=> ADP + Orthophosphate + Glutathione (R00497, EC 6.3.2.3). Catalysed by glutathione synthase: gshB (CbuK_0175).

[Further reactions]
Cys-Gly => Glycine + L-Cysteine. Cys-Gly + H2O <=> L-Cysteine + Glycine (R00899, EC 3.4.11.1, 3.4.11.2). Catalysed by leucyl aminopeptidase: CbuK_1265; aminopeptidase N: pepN (CbuK_0534).
RX + Glutathione => R-S-Glutathione. RX + Glutathione <=> Halide + R-S-Glutathione (R03522, EC 2.5.1.18). Catalysed by glutathione S-transferase: CbuK_0687.
R-S-Cysteinylglycine => S-Substituted L-cysteine + Glycine. R-S-Cysteinylglycine + H2O <=> S-Substituted L-cysteine + Glycine (R04951, EC 3.4.11.1, 3.4.11.2). Catalysed by leucyl aminopeptidase: CbuK_1265; aminopeptidase N: pepN.
NADP+ => NADPH. Isocitrate + NADP+ <=> 2-Oxoglutarate + CO2 + NADPH + H+ (R00267, EC 1.1.1.42). Catalysed by isocitrate dehydrogenase: icd (CbuK_1064).
L-Ornithine => Putrescine. L-Ornithine <=> Putrescine + CO2 (R00670, EC 4.1.1.17). Catalysed by ornithine decarboxylase: CbuK_1538.

[Modules complete in this genome]
Glutathione biosynthesis, glutamate => glutathione (M00118)
